Dipeptidases in Saccharomyces cerevisiae S288C
Subsystem of The Consensus Genome-Scale Metabolic Model of Yeast (vttresearch/Comp2GPR), a genome-scale metabolic model of Saccharomyces cerevisiae S288C. It holds 12 reactions and 3 genes.

1. Methionine aminopeptidase 2 (MAP 2) (MetAP 2) (EC 3.4.11.18) (Peptidase M)
   H2O + Met-Ala ⇌ L-methionine + L-alanine  (vacuole)
   Genes: MAP2 or MAP1
   Note: added after new annotation (PR #142)

2. Vacuolar aminopeptidase 1 (EC 3.4.11.22) (Aminopeptidase yscI) (Leucine aminopeptidase IV) (LAPIV) (Lysosomal aminopeptidase III) (Polypeptidase) (Vacuolar aminopeptidase I)
   H2O + Ala-Gly ⇌ L-alanine + L-glycine  (vacuole)
   Genes: APE1
   Note: added after new annotation (PR #142)

3. Vacuolar aminopeptidase 1 (EC 3.4.11.22) (Aminopeptidase yscI) (Leucine aminopeptidase IV) (LAPIV) (Lysosomal aminopeptidase III) (Polypeptidase) (Vacuolar aminopeptidase I)
   H2O + Ala-Leu ⇌ L-leucine + L-alanine  (vacuole)
   Genes: APE1
   Note: added after new annotation (PR #142)

4. dipeptidase, EC 3.4.13.18
   H2O + Gly-Met → L-methionine + L-glycine  (vacuole)
   Note: added after the Biolog update (PR #149); rhea:37323;Gly-Met_N Source

5. dipeptidase, EC 3.4.13.18
   H2O + Ala-Asp → L-aspartate + L-alanine  (vacuole)
   Note: added after the Biolog update (PR #149); rhea:37267;Ala-Asp_N Source

6. L-alanyl-gamma-L-glutamate peptidase, EC 3.4.13.18
   H2O + Ala-Glu → L-glutamate + L-alanine  (vacuole)
   Note: added after the Biolog update (PR #149); rhea:29335;Ala-Glu_N Source

7. cytosol nonspecific dipeptidase, EC 3.4.13.18
   H2O + Ala-Gln → L-glutamine + L-alanine  (vacuole)
   Note: added after the Biolog update (PR #149); rhea:37275;Ala-Gln_N Source

8. Cytosol non-specific dipeptidase, EC 3.4.13.18
   H2O + Ala-His → L-histidine + L-alanine  (vacuole)
   Note: added after the Biolog update (PR #149); rhea:37283;Ala-His_N Source

9. Cytosol non-specific dipeptidase, EC 3.4.13.18
   H2O + Ala-Thr → L-alanine + L-threonine  (vacuole)
   Note: added after the Biolog update (PR #149); rhea:37299;Ala-Thr_N Source

10. Cytosol non-specific dipeptidase, EC 3.4.13.18
   H2O + Gly-Asn → L-asparagine + L-glycine  (vacuole)
   Note: added after the Biolog update (PR #149); rhea:37307;Gly-Asn_N Source

11. Cytosol non-specific dipeptidase, EC 3.4.13.18
   H2O + Gly-Gln → L-glutamine + L-glycine  (vacuole)
   Note: added after the Biolog update (PR #149); rhea:37315;Gly-Gln_N Source

12. cytosol nonspecific dipeptidase, EC 3.4.13.18
   H2O + Gly-Glu → L-glutamate + L-glycine  (vacuole)
   Note: added after the Biolog update (PR #149); rhea:36463;Gly-Glu_N Source